MetaCyc:NAD(P)/NADPH interconversion in an organism or community that the file does not name
Subsystem of Model Exported from COBRA Toolbox (emilpaulitz/PCM), a genome-scale metabolic model of an organism or community that the file does not name. It holds 5 reactions and 1 gene.

- Adenosine 5-triphosphate + NAD+ + 0.065074 prot_G00091 => NADP+ + Adenosine 5-diphosphate + H+, proton in the chloroplast. NAD kinase (EC 2.7.1.23), encoded by ATTaz_0_1G29660.
- Adenosine 5-triphosphate + NADH + 0.446751 prot_standard => NADPH + Adenosine 5-diphosphate + H+, proton in the chloroplast. ATP:NADH 2'-phosphotransferase (EC 2.7.1.86), no gene assigned. Evidence and GPR from Uniprot or BRENDA
- NADPH + NAD+ + 0.446751 prot_standard => NADH + NADP+ in the chloroplast. NADPH:NAD+ oxidoreductase (EC 1.6.1.1, 1.6.1.2, 1.6.1.3), no gene assigned.
- NADH + NADP+ + 0.446751 prot_standard => NADPH + NAD+ in the chloroplast. NADPH:NAD+ oxidoreductase (reversible) (EC 1.6.1.1, 1.6.1.2, 1.6.1.3), no gene assigned.
- H2O, water + NADP+ + 0.446751 prot_standard => Orthophosphate + NAD+ in the chloroplast. NADP+ 2'-phosphohydrolase (EC 3.1.3.108), no gene assigned. Evidence and GPR from Uniprot or BRENDA